28037.232 (emmamglass/Bacterial_Pathogens_GENRE_Database): Amino sugar and nucleotide sugar metabolism
Organism: Streptococcus mitis
18 reactions and 25 genes.
The model file names no subsystems; reactions are grouped by the subsystem or pathway that their identifiers have in BiGG, VMH, KEGG or MetaCyc, so a group may be only a fragment of its pathway.
The model names genes by KEGG entries, such as fbe:FF125_09250. These are probably homologs, not this organism's own genes.

1. chitobiose N-acetylglucosaminohydrolase, EC 3.2.1.52
   Chitobiose + H2O <-> 2 N-Acetyl-beta-D-glucosamine  (cytosol)
   Genes: fbe:FF125_09250 or smb:smi_1537 or sgw:D7D53_08765 or std:SPPN_10995 or rmr:Rmar_0925 or std:SPPN_00830

2. rxn07474, EC 2.6.1.87, 2.6.1.92
   UDP-L-Ara4O + L-Glutamate <-> UDP-L-Ara4N + 2-Oxoglutarate  (cytosol)
   Genes: ded:DHBDCA_p2675

3. N-Acetylneuraminate pyruvate-lyase (N-acetyl-D-mannosamine-forming), EC 4.1.3.3
   5-acetamido-3,5-dideoxy-D-glycero-beta-D-galacto-non-2-ulopyranosonate <-> N-Acetyl-D-mannosamine + Pyruvate  (cytosol)
   Genes: snm:SP70585_1716

4. N-Acetyl-D-glucosamine 6-phosphate 2-epimerase, EC 5.1.3.9
   N-Acetyl-D-glucosamine 6-phosphate <-> N-Acetylmannosamine 6-phosphate  (cytosol)
   Genes: len:LEP3755_23670 or smb:smi_0602

5. Chitin Amidohydrolase, EC 3.5.1.41
   Chitin + H2O <-> Chitosan + Acetate + H+  (cytosol)
   Genes: btk:BT9727_1808

6. N-Acetyl-D-glucosamine-6-phosphate amidohydrolase, EC 3.5.1.25
   H2O + N-Acetyl-D-glucosamine 6-phosphate <-> Acetate + D-Glucosamine phosphate  (cytosol)
   Genes: sgw:D7D53_07890

7. D-Glucosamine-6-Phosphate Aminohydrolase (Ketol Isomerizing), EC 3.5.99.6
   H2O + D-Glucosamine phosphate <-> NH3 + 6-O-phosphonato-beta-D-fructofuranose  (cytosol)
   Genes: strn:SNAG_0674

8. Phosphoglucosamine Mutase, EC 5.4.2.10
   D-Glucosamine phosphate <-> D-Glucosamine1-phosphate  (cytosol)
   Genes: sgw:D7D53_05920

9. Glucosamine-1-Phosphate N-Acetyltransferase, EC 2.3.1.157
   Acetyl-CoA + D-Glucosamine1-phosphate -> CoA + H+ + N-Acetyl-D-glucosamine1-phosphate  (cytosol)
   Genes: sgw:D7D53_03005

10. Udp-N-Acetylglucosamine Diphosphorylase, EC 2.7.7.23
   N-Acetyl-D-glucosamine1-phosphate + UTP <-> PPi + UDP-N-acetylglucosamine  (cytosol)
   Genes: sgw:D7D53_03005

11. Phosphoenolpyruvate:Udp-N-Acetyl-D-Glucosamine 1-Carboxyvinyl-Transferase, EC 2.5.1.7
   UDP-N-acetylglucosamine + Phosphoenolpyruvate -> UDP-N-acetylglucosamine enolpyruvate + Phosphate  (cytosol)
   Genes: spn:SP_1081 or sgw:D7D53_07560 or psim:KR76_13505 or pak:HMPREF0675_4289

12. UDP-N-acetylmuramate:NADP+ oxidoreductase, EC 1.1.1.158, 1.3.1.98
   NADP + UDP-MurNAc <-> NADPH + H+ + UDP-N-acetylglucosamine enolpyruvate  (cytosol)
   Genes: smb:smi_0742

13. UDP-N-acetylmuramate:NADP+ oxidoreductase, EC 1.1.1.158, 1.3.1.98
   UDP-MurNAc + NAD <-> NADH + H+ + UDP-N-acetylglucosamine enolpyruvate  (cytosol)
   Genes: smb:smi_0742

14. UDP-N-acetyl-D-glucosamine 2-epimerase, EC 5.1.3.14
   UDP-N-acetylglucosamine <-> UDP-N-acetyl-D-mannosamine  (cytosol)
   Genes: sfla:SPHFLASMR4Y_02426

15. Udp-N-Acetylglucosamine Hydro-Lyase (Inverting; Udp-2-Acetamido-2,6-Dideoxy-Beta-L-Arabino-Hexos-4-Ulose-Forming), EC 4.2.1.115
   UDP-N-acetylglucosamine -> UDP-2-acetamido-2,6-dideoxy-beta-L-arabino-4-hexulose + H2O  (cytosol)
   Genes: gah:GAH_01467 or spn:SP_0358

16. CDP-4-dehydro-3,6-dideoxy-D-glucose:NAD+ 3-oxydoreductase, EC 1.17.1.1
   CDP-4-dehydro-3,6-dideoxy-D-glucose + H2O + NAD <-> CDP-4-dehydro-6-deoxy-D-glucose + NADH + H+  (cytosol)
   Genes: lfe:LAF_1034

17. CDP-4-dehydro-3,6-dideoxy-D-glucose:NADP+ 3-oxydoreductase, EC 1.17.1.1
   H2O + NADP + CDP-4-dehydro-3,6-dideoxy-D-glucose <-> NADPH + H+ + CDP-4-dehydro-6-deoxy-D-glucose  (cytosol)
   Genes: lfe:LAF_1034

18. Udp-4-Deoxy-4-Formamido-L-Arabinose:Undecaprenyl-Phosphate 4-Deoxy-4-Formamido-L-Arabinosyltransferase, EC 2.4.2.-, 2.7.8.30
   UDP-L-Ara4FN + H+ + Undecaprenylphosphate <-> Undecaprenyl phosphate alpha-L-Ara4FN + UDP  (cytosol)
   Genes: shi:Shel_14340